blankName (saracardoso/Metabolic_Models): Beta oxidation of di-unsaturated fatty acids (n-6) (mitochondrial)
Organism: Homo sapiens
19 reactions and 16 genes.

- FAD + linoleoyl-CoA => FADH2 + trans,cis,cis-2,9,12-octadecatrienoyl-CoA in the mitochondria. MAR03275 (EC 1.3.8.7, 1.3.8.8, 1.3.8.9, 1.3.99.-), encoded by ACADVL or ACADL or ACADM or ACAD9. PMID 8973539, 10407780, 11356167.
- H2O + trans,cis,cis-2,9,12-octadecatrienoyl-CoA => (3S)-3-hydroxylinoleoyl-CoA in the mitochondria. MAR03277 (EC 4.2.1.17), encoded by HADHA and EHHADH and ECHS1. PMID 9920399, 10407780, 7923814, 9568246.
- (3S)-3-hydroxylinoleoyl-CoA + NAD+ => 3-oxolinoleoyl-CoA + H+ + NADH in the mitochondria. MAR03278 (EC 1.1.1.35, 1.1.1.211), encoded by HSD17B10 and HADHA and HADH. PMID 7846063.
- 3-oxolinoleoyl-CoA + CoA => acetyl-CoA + cis,cis-palmito-7,10-dienoyl-CoA in the mitochondria. MAR03279 (EC 2.3.1.16, 1.1.1.211), encoded by HADHA and HADHB and ACAA2. PMID 10407780, 9920399, 7923814, 9568246.
- cis,cis-palmito-7,10-dienoyl-CoA + FAD => FADH2 + trans,cis,cis-2,7,10-hexadecatrienoyl-CoA in the mitochondria. MAR03280 (EC 1.3.8.7, 1.3.8.8, 1.3.8.9, 1.3.99.-), encoded by ACADVL or ACADL or ACADM or ACAD9. PMID 8973539, 10407780, 11356167.
- H2O + trans,cis,cis-2,7,10-hexadecatrienoyl-CoA => (3S)-3-hydroxy-cis,cis-palmito-7,10-dienoyl-CoA in the mitochondria. MAR03281 (EC 4.2.1.17), encoded by HADHA and EHHADH and ECHS1. PMID 9920399, 9568246, 7923814, 10407780, 7775433, 10407780.
- (3S)-3-hydroxy-cis,cis-palmito-7,10-dienoyl-CoA + NAD+ => 3-oxo-cis,cis-7,10-hexadecadienoyl-CoA + H+ + NADH in the mitochondria. MAR03282 (EC 1.1.1.35, 1.1.1.211), encoded by HSD17B10 and HADHA and HADH. PMID 10407780, 7775433.
- 3-oxo-cis,cis-7,10-hexadecadienoyl-CoA + CoA => acetyl-CoA + cis,cis-myristo-5,8-dienoyl-CoA in the mitochondria. MAR03283 (EC 2.3.1.16, 1.1.1.211), encoded by HADHA and HADHB and ACAA2. PMID 10407780, 9568246, 7923814, 9920399, 7775433, 10407780.
- cis,cis-myristo-5,8-dienoyl-CoA + FAD => FADH2 + trans-2-cis,cis-5,8-tetradecatrienoyl-CoA in the mitochondria. MAR03284 (EC 1.3.8.7, 1.3.8.8, 1.3.8.9, 1.3.99.-), encoded by ACADVL or ACADL or ACADM or ACAD9. PMID 8973539, 10407780, 11356167. Closed in the default model.
- H2O + trans-2-cis,cis-5,8-tetradecatrienoyl-CoA => 3(S)-hydroxy-(5Z,8Z)-tetradecadienoyl-CoA in the mitochondria. MAR03285 (EC 4.2.1.17), encoded by HADHA and EHHADH and ECHS1.
- 3(S)-hydroxy-(5Z,8Z)-tetradecadienoyl-CoA + NAD+ => 3-oxo-cis,cis-5,8-tetradecadienoyl-CoA + H+ + NADH in the mitochondria. MAR03286 (EC 1.1.1.35, 1.1.1.211), encoded by HSD17B10 and HADHA and HADH.
- 3-oxo-cis,cis-5,8-tetradecadienoyl-CoA + CoA => acetyl-CoA + cis,cis-3,6-dodecadienoyl-CoA in the mitochondria. MAR03287 (EC 2.3.1.16, 1.1.1.211), encoded by HADHA and HADHB and ACAA2.
- cis,cis-3,6-dodecadienoyl-CoA => trans,cis-lauro-2,6-dienoyl-CoA in the mitochondria. MAR03288 (EC 5.3.3.8, 5.3.3.-), encoded by ECH1 or ECI1 or ECI2 or EHHADH. PMID 10407780.
- H2O + trans,cis-lauro-2,6-dienoyl-CoA => (3S)-3-hydroxydodec-cis-6-enoyl-CoA in the mitochondria. MAR03290 (EC 4.2.1.17), encoded by HADHA and EHHADH and ECHS1. PMID 9920399, 10407780, 7923814, 9568246.
- (3S)-3-hydroxydodec-cis-6-enoyl-CoA + NAD+ => 3-oxolaur-6-cis-enoyl-CoA + H+ + NADH in the mitochondria. MAR03292 (EC 1.1.1.35, 1.1.1.211), encoded by HSD17B10 and HADHA and HADH.
- 3-oxolaur-6-cis-enoyl-CoA + CoA => 4-cis-decenoyl-CoA + acetyl-CoA in the mitochondria. MAR03293 (EC 2.3.1.16, 1.1.1.211), encoded by HADHA and HADHB and ACAA2. PMID 7923814, 9920399, 10407780, 9568246.
- 4-cis-decenoyl-CoA + FAD => 2-trans-4-cis-decadienoyl-CoA + FADH2 in the mitochondria. MAR03294 (EC 1.3.8.7, 1.3.8.8, 1.3.8.9, 1.3.99.-), encoded by ACADVL or ACADL or ACADM or ACAD9. PMID 8973539, 10407780, 11356167. Closed in the default model.
- 2-trans-4-cis-decadienoyl-CoA + H+ + NADH => NAD+ + trans-3-decenoyl-CoA in the mitochondria. MAR03296 (EC 1.3.1.34), encoded by DECR1 or DECR2. PMID 7775433, 11356164. Closed in the default model.
- (2E)-decenoyl-CoA <=> trans-3-decenoyl-CoA in the mitochondria. MAR03298 (EC 5.3.3.8), encoded by ECI1 or ECI2. PMID 11356164, 7775433.

Genes: ACADVL, ACADL, ACADM, ACAD9, HADHA, EHHADH, ECHS1, HSD17B10, HADH, HADHB, ACAA2, ECH1, ECI1, ECI2, DECR1, DECR2